# De Novo Triacylglycerol Biosynthesis TG(18:1(9Z)/20:4(8Z,11Z,14Z,17Z)/20:4(8Z,11Z,14Z,17Z)) (SMP0022511, PW023386)

Organism: Homo sapiens
Category: Metabolic

## Summary
A triglyceride (TG, triacylglycerol, TAG, or triacylglyceride) is an ester derived from glycerol and three fatty acids. Triglycerides are the main constituents of body fat in humans and other animals, as well as vegetable fat. They are also present in the blood to enable the bidirectional transference of adipose fat and blood glucose from the liver, and are a major component of human skin oils. (Wikipedia) De novo biosynthesis of triglycerides is also known as the phosphatidic acid pathway, and it is mainly associated with the liver and adipose tissue. All membrane-localized enzymes are coloured dark green in the image. First, dihydroxyacetone phosphate (or glycerone phosphate) from glycolysis is used by the cytosolic enzyme glycerol-3-phosphate dehydrogenase [NAD(+)] to synthesize sn-glycerol 3-phosphate. Second, the mitochondrial outer membrane enzyme glycerol-3-phosphate acyltransferase esterifies an acyl-group to the sn-1 position of sn-glycerol 3-phosphate to form 1-acyl-sn-glycerol 3-phosphate (lysophosphatidic acid or LPA). The next three steps are localized to the endoplasmic reticulum membrane. The enzyme 1-acyl-sn-glycerol-3-phosphate acyltransferase converts LPA into phosphatidic acid (1,2-diacyl-sn-glycerol 3-phosphate) by esterifying an acyl-group to the sn-2 position of the glycerol backbone. Next, magnesium-dependent phosphatidate phosphatase catalyzes the conversion of phosphatidic acid into diacylglycerol. Last, the enzyme diacylglycerol O-acyltransferase synthesizes triacylglycerol from diacylglycerol and a fatty acyl-CoA.

## Proteins
Glycerol-3-phosphate acyltransferase 1, mitochondrial (GPAM, Q9HCL2); Glycerol-3-phosphate dehydrogenase [NAD(+)], cytoplasmic (GPD1, P21695); 1-acyl-sn-glycerol-3-phosphate acyltransferase alpha (AGPAT1, Q99943); Diacylglycerol O-acyltransferase 1 (DGAT1, O75907); Phosphatidate phosphatase LPIN1 (LPIN1, Q14693)

## Metabolites
Coenzyme A; DG(18:1(9Z)/20:4(8Z,11Z,14Z,17Z)/0:0); Dihydroxyacetone phosphate; Eicosatetraenoyl-CoA; Glycerol 3-phosphate; Hydrogen Ion; LPA(18:1(9Z)/0:0); NAD; NADH; Oleoyl-CoA; PA(18:1(9Z)/20:4(8Z,11Z,14Z,17Z)); Phosphate; TG(18:1(9Z)/20:4(8Z,11Z,14Z,17Z)/20:4(8Z,11Z,14Z,17Z)); Water

## Reactions
1. NADH + Dihydroxyacetone phosphate + Hydrogen Ion => NAD + Glycerol 3-phosphate; catalyst: Glycerol-3-phosphate dehydrogenase [NAD(+)], cytoplasmic (GPD1)
2. Oleoyl-CoA + Glycerol 3-phosphate => Coenzyme A + LPA(18:1(9Z)/0:0); catalyst: Glycerol-3-phosphate acyltransferase 1, mitochondrial (GPAM)
3. LPA(18:1(9Z)/0:0) + Eicosatetraenoyl-CoA => Coenzyme A + PA(18:1(9Z)/20:4(8Z,11Z,14Z,17Z)); catalyst: 1-acyl-sn-glycerol-3-phosphate acyltransferase alpha (AGPAT1)
4. Water + PA(18:1(9Z)/20:4(8Z,11Z,14Z,17Z)) => DG(18:1(9Z)/20:4(8Z,11Z,14Z,17Z)/0:0) + Phosphate; catalyst: Phosphatidate phosphatase LPIN1 (LPIN1)
5. DG(18:1(9Z)/20:4(8Z,11Z,14Z,17Z)/0:0) + Eicosatetraenoyl-CoA => Coenzyme A + TG(18:1(9Z)/20:4(8Z,11Z,14Z,17Z)/20:4(8Z,11Z,14Z,17Z)); catalyst: Diacylglycerol O-acyltransferase 1 (DGAT1)

## Linked pathways
Glycolysis via Dihydroxyacetone phosphate

## References
PMID 18238778, PMID 21873652, PMID 16214399, PMID 8944226, PMID 24549054, PMID 7772607, PMID 14702039, PMID 17974005